One subsystem of Lcrispatus_draftGEM_v4 (V-Varga/Vaginomics__GEMs_MCMM), a genome-scale metabolic model of an organism or community that the file does not name: 6 reactions and 6 genes.

reaction | equation | compartment | EC | gene rule | PMID
5 10 Methylenetetrahydrofolate glycine hydroxymethyltransferase | H2O + Glycine + 5 10 Methylenetetrahydrofolate ⇌ L_Serine + Tetrahydrofolate | system | 2.1.2.1 | LCRIS_00264 or Lcrispatus_WP_101891217.1 | -
R10030 | E 2 Methylbutanal oxime ⇌ Z 2 Methylbutanal oxime | system | 1.14.14.41 | - | -
2-methylpropanal-oxime cis-trans isomerase | E 2 Methylpropanal oxime ⇌ Z 2 Methylpropanal oxime | system | 1.14.14.41 | - | -
R10041 | E Phenylacetaldoxime ⇌ Z Phenylacetaldehyde oxime | system | 1.14.14.44 | - | -
L aspartate ammonia ligase AMP forming | ATP + Ammonia + L_Aspartate ⇌ Diphosphate + AMP + L_Asparagine | system | 6.3.1.1, 6.3.5.4 | LCRIS_01935 or Lcrispatus_WP_089143220.1 | -
L asparagine amidohydrolase | H2O + L_Asparagine ⇌ Ammonia + L_Aspartate | system | 3.5.1.1, 3.5.1.38, 3.5.5.4 | LCRIS_01711 or Lcrispatus_WP_023488349.1 | -

Genes: LCRIS_01935, Lcrispatus_WP_089143220.1, LCRIS_01711, Lcrispatus_WP_023488349.1, LCRIS_00264, Lcrispatus_WP_101891217.1

Subsystem: Cyanoamino acid metabolism